Urea cycle in Weissella koreensis KACC 15510
Subsystem of AGORA2 Weissella koreensis KACC 15510, a genome-scale metabolic model of Weissella koreensis KACC 15510, version 2.01. It holds 3 reactions and 2 genes.

- N(2)-acetyl-L-ornithine + H2O ⇌ Acetate + Ornithine in the cytosol. Acetylornithine deacetylase, reversible (EC 3.5.1.14, 3.5.1.16), encoded by WKK_RS03480.
- Carbamoyl phosphate + Ornithine ⇌ L-citrulline + H+ + phosphate in the cytosol. ornithine carbamoyltransferase (EC 2.1.3.3), encoded by argF.
- L-Glutamate 5-semialdehyde → 1-Pyrroline-5-carboxylate + H2O + H+ in the cytosol. L-Glutamate 5-Semialdehyde Dehydratase (Spontaneous), no gene assigned.